AGORA2 Salmonella enterica subsp enterica serovar Enteritidis str 639672 50: Inositol phosphate metabolism
Organism: Salmonella enterica subsp enterica serovar Enteritidis str 639672 50
3 reactions and 1 gene.

1. Myo-Inositol 1-Phosphatase, EC 3.1.3.25
   H2O + 1D-myo-inositol 1-phosphate(2-) => myo-inositol + phosphate  (cytosol)
   Genes: SEEE7250_RS37925

2. Myo-Inositol 3-Phosphatase, EC 3.1.3.25
   H2O + 1D-myo-inositol 3-phosphate(2-) => myo-inositol + phosphate  (cytosol)
   Genes: SEEE7250_RS37925

3. Myo-Inositol 4-Phosphatase, EC 3.1.3.25
   H2O + 1D-myo-inositol 4-phosphate(2-) => myo-inositol + phosphate  (cytosol)
   Genes: SEEE7250_RS37925